Model Exported from COBRA Toolbox (emilpaulitz/PCM): MetaCyc:pseudouridine degradation
Organism: an organism or community that the file does not name
3 reactions.

reaction | equation | compartment | EC | gene rule | PMID
uracil hydro-lyase (adding D-ribose 5-phosphate;pseudouridine-5'-phosphate-forming) | 2 H+, proton + D-Ribose 5-phosphate + Uracil + 0.447825 prot_standard -> H2O, water + Pseudouridine 5'-phosphate | chloroplast | 4.2.1.70 | - | -
uracil hydro-lyase (adding D-ribose 5-phosphate;pseudouridine-5'-phosphate-forming) (reversible) | H2O, water + Pseudouridine 5'-phosphate + 0.447825 prot_standard -> 2 H+, proton + D-Ribose 5-phosphate + Uracil | chloroplast | 4.2.1.70 | - | -
ATP:pseudouridine 5'-phosphotransferase | Adenosine 5-triphosphate + H+, proton + Pseudouridine + 0.447825 prot_standard -> Adenosine 5-diphosphate + Pseudouridine 5'-phosphate | chloroplast | 2.7.1.83 | - | -